A KEGG organism pathway
Organism: Marinobacter sp. LQ44 (Prokaryotes > Bacteria > other Gammaproteobacteria > Marinobacter)
The steps and any description are KEGG's general ones. This genome's genes are matched to them by orthology.

Reaction sequence 1
1) L-Glutamate => L-Glutamyl-tRNA(Glu). tRNA(Glu) + L-Glutamate + ATP <=> L-Glutamyl-tRNA(Glu) + Diphosphate + AMP (R05578, EC 6.1.1.17). Catalysed by glutamyl-tRNA synthetase: ASQ50_19405.
2) L-Glutamyl-tRNA(Glu) => (S)-4-Amino-5-oxopentanoate. L-Glutamyl-tRNA(Glu) + NADPH + H+ <=> (S)-4-Amino-5-oxopentanoate + tRNA(Glu) + NADP+ (R04109, EC 1.2.1.70). Catalysed by glutamyl-tRNA reductase: ASQ50_16140.
3) (S)-4-Amino-5-oxopentanoate => 5-Aminolevulinate. 5-Aminolevulinate <=> (S)-4-Amino-5-oxopentanoate (R02272, EC 5.4.3.8). Catalysed by glutamate-1-semialdehyde 2,1-aminomutase: ASQ50_14420.
4) 5-Aminolevulinate => Porphobilinogen. 2 5-Aminolevulinate <=> Porphobilinogen + 2 H2O (R00036, EC 4.2.1.24). Catalysed by porphobilinogen synthase: ASQ50_12555.
5) Porphobilinogen => Hydroxymethylbilane. 4 Porphobilinogen + H2O <=> Hydroxymethylbilane + 4 Ammonia (R00084, EC 2.5.1.61). Catalysed by hydroxymethylbilane synthase: ASQ50_13645.
6) Hydroxymethylbilane => Uroporphyrinogen III. Hydroxymethylbilane <=> Uroporphyrinogen III + H2O (R03165, EC 4.2.1.75). Catalysed by uroporphyrinogen-III synthase: ASQ50_13640.
7) Uroporphyrinogen III => Coproporphyrinogen III. Uroporphyrinogen III <=> Coproporphyrinogen III + 4 CO2 (R03197, EC 4.1.1.37). Catalysed by uroporphyrinogen decarboxylase: hemE (ASQ50_15225).
8) Coproporphyrinogen III => Protoporphyrinogen IX. Coproporphyrinogen III + Oxygen <=> Protoporphyrinogen IX + 2 CO2 + 2 H2O (R03220, EC 1.3.3.3). Catalysed by coproporphyrinogen III oxidase: ASQ50_10580. Alternatively: Coproporphyrinogen III + 2 S-Adenosyl-L-methionine <=> Protoporphyrinogen IX + 2 CO2 + 2 L-Methionine + 2 5'-Deoxyadenosine (R06895, EC 1.3.98.3). Catalysed by oxygen-independent coproporphyrinogen III oxidase: ASQ50_06775.
9) Protoporphyrinogen IX => Protoporphyrin. Protoporphyrinogen IX + 3 Acceptor <=> Protoporphyrin + 3 Reduced acceptor (R12605, EC 1.3.99.-). Catalysed by protoporphyrinogen IX oxidase: ASQ50_14435.
10) Protoporphyrin => Heme. Protoporphyrin + Fe2+ <=> Heme + 2 H+ (R00310, EC 4.98.1.1). Catalysed by protoporphyrin/coproporphyrin ferrochelatase: hemH (ASQ50_00925).

Reaction sequence 2
1) Cob(II)yrinate a,c diamide => Adenosyl cobyrinate a,c diamide. 2 ATP + 2 Cob(II)yrinate a,c diamide + [Reduced NADPH---hemoprotein reductase] <=> 2 Triphosphate + 2 Adenosyl cobyrinate a,c diamide + [Oxidized NADPH---hemoprotein reductase] (R12184, EC 2.5.1.17). Catalysed by cob(I)alamin adenosyltransferase: ASQ50_03300; cob(I)alamin adenosyltransferase: ASQ50_09745.
2) Adenosyl cobyrinate a,c diamide => Adenosyl cobyrinate hexaamide. Adenosyl cobyrinate a,c diamide + 4 L-Glutamine + 4 ATP + 4 H2O <=> Adenosyl cobyrinate hexaamide + 4 L-Glutamate + 4 Orthophosphate + 4 ADP (R05225, EC 6.3.5.10). Catalysed by adenosylcobyric acid synthase: ASQ50_09740.
3) Adenosyl cobyrinate hexaamide => Adenosyl cobinamide. ATP + Adenosyl cobyrinate hexaamide + (R)-1-Aminopropan-2-ol <=> ADP + Orthophosphate + Adenosyl cobinamide (R07302, EC 6.3.1.10). Catalysed by cobalamin biosynthesis protein CobC: ASQ50_09770; adenosylcobinamide-phosphate synthase: ASQ50_09775.
4) Adenosyl cobinamide => Adenosyl cobinamide phosphate. Adenosyl cobinamide + ATP <=> Adenosyl cobinamide phosphate + ADP (R05221, EC 2.7.1.156). Catalysed by adenosylcobinamide kinase / adenosylcobinamide-phosphate guanylyltransferase: ASQ50_09790. Alternatively: Adenosyl cobinamide + GTP <=> Adenosyl cobinamide phosphate + GDP (R06558, EC 2.7.1.156). Catalysed by adenosylcobinamide kinase / adenosylcobinamide-phosphate guanylyltransferase: ASQ50_09790.
  Alternative to steps 3-4: Adenosyl cobyrinate hexaamide => Adenosyl cobinamide phosphate. Adenosyl cobyrinate hexaamide + D-1-Aminopropan-2-ol O-phosphate + ATP <=> Adenosyl cobinamide phosphate + ADP + Orthophosphate (R06529, EC 6.3.1.10). Catalysed by cobalamin biosynthesis protein CobC: ASQ50_09770; adenosylcobinamide-phosphate synthase: ASQ50_09775.
5) Adenosyl cobinamide phosphate => Adenosine-GDP-cobinamide. Adenosyl cobinamide phosphate + GTP <=> Adenosine-GDP-cobinamide + Diphosphate (R05222, EC 2.7.7.62). Catalysed by adenosylcobinamide kinase / adenosylcobinamide-phosphate guanylyltransferase: ASQ50_09790.
6) New starting compound: Dimethylbenzimidazole => N1-(5-Phospho-alpha-D-ribosyl)-5,6-dimethylbenzimidazole. Nicotinate D-ribonucleotide + Dimethylbenzimidazole <=> Nicotinate + N1-(5-Phospho-alpha-D-ribosyl)-5,6-dimethylbenzimidazole + H+ (R04148, EC 2.4.2.21). Catalysed by nicotinate-nucleotide--dimethylbenzimidazole phosphoribosyltransferase: ASQ50_09780.
7) N1-(5-Phospho-alpha-D-ribosyl)-5,6-dimethylbenzimidazole => alpha-Ribazole. N1-(5-Phospho-alpha-D-ribosyl)-5,6-dimethylbenzimidazole + H2O <=> alpha-Ribazole + Orthophosphate (R04594, EC 3.1.3.73). Catalysed by alpha-ribazole phosphatase: ASQ50_09785.
8) Adenosine-GDP-cobinamide + alpha-Ribazole => Cobamide coenzyme. Cobamide coenzyme + GMP <=> Adenosine-GDP-cobinamide + alpha-Ribazole (R05223, EC 2.7.8.26). Catalysed by adenosylcobinamide-GDP ribazoletransferase: ASQ50_09725.

Further reactions
  Uroporphyrinogen III => Precorrin 2. 2 S-Adenosyl-L-methionine + Uroporphyrinogen III <=> 2 S-Adenosyl-L-homocysteine + Precorrin 2 (R03194, EC 2.1.1.107). Catalysed by uroporphyrin-III C-methyltransferase: ASQ50_00715; uroporphyrin-III C-methyltransferase: ASQ50_13635.
  Sirohydrochlorin => Cobalt-sirohydrochlorin. Sirohydrochlorin + Cobalt ion <=> Cobalt-sirohydrochlorin + 2 H+ (R05807, EC 4.99.1.3). Catalysed by sirohydrochlorin cobaltochelatase: ASQ50_02325.
  Coproporphyrin III => Fe-coproporphyrin III. Fe-coproporphyrin III + 2 H+ <=> Coproporphyrin III + Fe2+ (R11329, EC 4.99.1.9). Catalysed by protoporphyrin/coproporphyrin ferrochelatase: hemH.
  Cob(I)yrinate a,c diamide => Adenosyl cobyrinate a,c diamide. Cob(I)yrinate a,c diamide + ATP <=> Adenosyl cobyrinate a,c diamide + Triphosphate (R05220, EC 2.5.1.17). Catalysed by cob(I)alamin adenosyltransferase: ASQ50_03300; cob(I)alamin adenosyltransferase: ASQ50_09745.
  Uroporphyrinogen I => Coproporphyrinogen I. Uroporphyrinogen I <=> Coproporphyrinogen I + 4 CO2 (R04972, EC 4.1.1.37). Catalysed by uroporphyrinogen decarboxylase: hemE.
  Fe2+ => Fe3+. Oxygen + 4 Fe2+ + 4 H+ <=> 4 Fe3+ + 2 H2O (R00078, EC 1.16.3.1). Catalysed by bacterioferritin: ASQ50_13490.
  Heme => Heme O. Heme + H2O + trans,trans-Farnesyl diphosphate <=> Heme O + Diphosphate (R07411, EC 2.5.1.141). Catalysed by heme o synthase: ASQ50_10470.
  Heme O => Heme A. Heme O + H2O + 2 Acceptor <=> Heme A + 2 Reduced acceptor (R07412, EC 1.17.99.9). Catalysed by heme a synthase: ASQ50_10475.
  Cob(I)alamin => Cobamide coenzyme. ATP + Cob(I)alamin <=> Triphosphate + Cobamide coenzyme (R01492, EC 2.5.1.17). Catalysed by cob(I)alamin adenosyltransferase: ASQ50_03300; cob(I)alamin adenosyltransferase: ASQ50_09745.
  Cobinamide => Adenosyl cobinamide. ATP + Cobinamide <=> Triphosphate + Adenosyl cobinamide (R07268, EC 2.5.1.17). Catalysed by cob(I)alamin adenosyltransferase: ASQ50_03300; cob(I)alamin adenosyltransferase: ASQ50_09745.

Name of this pathway: Porphyrin metabolism - Marinobacter sp. LQ44
KEGG pathway mlq00860
Class: Metabolism > Metabolism of cofactors and vitamins

Modules complete in this genome
  Heme biosynthesis, plants and bacteria, glutamate => heme (M00121)
  Cobalamin biosynthesis, cobyrinate a,c-diamide => cobalamin (M00122)
